One subsystem of Gut microbiome atlas model msp_0646, a genome-scale metabolic model of [Bacteroides] sp. 43 108 (metagenomic species pangenome msp_0646): 9 reactions.
The model file names no subsystems; reactions are grouped by the subsystem or pathway that their identifiers have in BiGG, VMH, KEGG or MetaCyc, so a group may be only a fragment of its pathway.

1. Palmitoyl-CoA:oxygen 2-oxidoreductase, EC 1.3.3.6, 1.3.99.3, 1.3.99.13, 1.3.99.-
   FADH2 + (2E)-Hexadecenoyl-CoA => FAD + Palmitoyl-CoA  (cytosol)

2. (S)-3-Hydroxybutanoyl-CoA hydro-lyase, EC 4.2.1.17
   (S)-3-Hydroxybutyryl-CoA <=> H2O + Crotonyl-CoA  (cytosol)

3. Butanoyl-CoA:oxygen 2-oxidoreductase, EC 1.3.3.6, 1.3.99.2, 1.3.99.3, 1.3.99.-
   Crotonyl-CoA + FADH2 => FAD + Butyryl-CoA  (cytosol)

4. Octanoyl-CoA:oxygen 2-oxidoreductase, EC 1.3.3.6, 1.3.99.3, 1.3.99.13, 1.3.99.-
   FADH2 + (2E)-Octenoyl-CoA => FAD + Octanoyl-CoA  (cytosol)

5. Lauroyl-CoA:(acceptor) 2,3-oxidoreductase, EC 1.3.3.6, 1.3.99.3, 1.3.99.13, 1.3.99.-
   FADH2 + (2E)-Dodecenoyl-CoA => FAD + Lauroyl-CoA  (cytosol)

6. Tetradecanoyl-CoA:(acceptor) 2,3-oxidoreductase, EC 1.3.3.6, 1.3.99.3, 1.3.99.13, 1.3.99.-
   FADH2 + (2E)-Tetradecenoyl-CoA => FAD + Myristoyl-CoA  (cytosol)

7. Hexanoyl-CoA:(acceptor) 2,3-oxidoreductase, EC 1.3.3.6, 1.3.99.2, 1.3.99.3, 1.3.99.13, 1.3.99.-
   FADH2 + (2E)-Hexenoyl-CoA => FAD + Hexanoyl-CoA  (cytosol)

8. Decanoyl-CoA:(acceptor) 2,3-oxidoreductase, EC 1.3.3.6, 1.3.99.3, 1.3.99.13, 1.3.99.-
   FADH2 + (2E)-Decenoyl-CoA => FAD + Decanoyl-CoA  (cytosol)

9. Rubredoxin:NAD+ oxidoreductase, EC 1.18.1.1, 1.18.1.4
   NAD + Reduced rubredoxin <=> NADH + H+ + Oxidized rubredoxin  (cytosol)

Subsystem: Fatty Acid Degradation